Lactobacillus sp. UMNPBX3 (Tjmoutinho/Lactobacillus): Fatty Acid Degradation
Organism: Lactobacillus sp. UMNPBX3
3 reactions and 5 genes.
The model file names no subsystems; reactions are grouped by the subsystem or pathway that their identifiers have in BiGG, VMH, KEGG or MetaCyc, so a group may be only a fragment of its pathway.

1. (S)-3-Hydroxybutanoyl-CoA:NAD+ oxidoreductase (rxn01451_c), EC 1.1.1.211, 1.1.1.35
   NAD + (S)-3-Hydroxybutyryl-CoA ⇌ NADH + H+ + Acetoacetyl-CoA  (cytosol)
   Genes: 2042044_._3_._peg_._33 or 2042044_._3_._peg_._33

2. Acetyl-CoA:acetyl-CoA C-acetyltransferase (rxn00178_c), EC 2.3.1.9
   2 Acetyl-CoA ⇌ CoA + Acetoacetyl-CoA  (cytosol)
   Genes: 2042044_._3_._peg_._1609 or 2042044_._3_._peg_._1609

3. primary_alcohol:NAD+ oxidoreductase (rxn05871_c), EC 1.1.1.1, 1.1.1.71
   NAD + 1-Alcohol ⇌ NADH + H+ + RCHO  (cytosol)
   Genes: 2042044_._3_._peg_._1039 or 2042044_._3_._peg_._206 or 2042044_._3_._peg_._659